Glycine, serine, alanine, and threonine metabolism in Staphylococcus aureus M1286
Subsystem of AGORA2 Staphylococcus aureus M1286, a genome-scale metabolic model of Staphylococcus aureus M1286, version 2.01. It holds 22 reactions and 23 genes.

1. aspartate kinase, irreversible (ASPKi)
   L-aspartate + ATP → 4-Phospho-L-aspartate + ADP  (cytosol)
   Genes: 1169273.3.1216.peg or 1169273.3.1281.peg

2. aspartate-semialdehyde dehydrogenase (ASAD), EC 1.2.1.11
   L-Aspartate 4-semialdehyde + NADP+ + phosphate ⇌ 4-Phospho-L-aspartate + H+ + NADPH  (cytosol)
   Genes: 1169273.3.1282_2.peg
   MetaNetX MNXR832

3. choline dehydrogenase (CHOLD), EC 1.1.1.-, 1.1.1.1
   Choline + NAD+ → betaine aldehyde + H+ + NADH  (cytosol)
   Genes: WWK_RS09170
   Rhea 33054; KEGG R08557; MetaNetX MNXR96697

4. betaine-aldehyde dehydrogenase (BETALDHx), EC 1.2.1.8
   betaine aldehyde + H2O + NAD+ → glycine betaine + 2 H+ + NADH  (cytosol)
   Genes: WWK_RS09175
   Rhea 15308; KEGG R02565; MetaNetX MNXR96237

5. betaine-aldehyde dehydrogenase (BETALDHy), EC 1.2.1.8
   betaine aldehyde + H2O + NADP+ → glycine betaine + 2 H+ + NADPH  (cytosol)
   Genes: WWK_RS09175
   Rhea 30070; KEGG R02566; MetaNetX MNXR96238

6. glycerate dehydrogenase (GLYD), EC 1.1.1.29
   H+ + 3-hydroxypyruvate + NADH ⇌ D-glycerate + NAD+  (cytosol)
   Genes: WWK_RS07650 or WWK_RS11895
   MetaNetX MNXR2769

7. Glycerate dehydrogenase (NADP) (GLYDy), EC 1.1.1.79, 1.1.1.81
   H+ + 3-hydroxypyruvate + NADPH ⇌ D-glycerate + NADP+  (cytosol)
   Genes: WWK_RS11895 or WWK_RS07650
   MetaNetX MNXR3016

8. homoserine dehydrogenase (NADH) (HSDx), EC 1.1.1.3
   L-homoserine + NAD+ ⇌ L-Aspartate 4-semialdehyde + H+ + NADH  (cytosol)
   Genes: 1169273.3.1217.peg
   MetaNetX MNXR3044

9. homoserine dehydrogenase (NADPH) (HSDy), EC 1.1.1.3
   L-homoserine + NADP+ ⇌ L-Aspartate 4-semialdehyde + H+ + NADPH  (cytosol)
   Genes: 1169273.3.1217.peg
   MetaNetX MNXR3045

10. homoserine kinase (HSK), EC 2.7.1.39
   ATP + L-homoserine → ADP + H+ + O-phosphonato-L-homoserine(2-)  (cytosol)
   Genes: 1169273.3.1219_6.peg
   Rhea 13988; KEGG R01771; MetaNetX MNXR100737

11. Threonine Synthase (THRS), EC 4.2.3.1
   H2O + O-phosphonato-L-homoserine(2-) → phosphate + L-threonine  (cytosol)
   Genes: 1169273.3.1218.peg
   KEGG R01466; MetaNetX MNXR104846

12. Threonine aldolase (THRAi)
   L-threonine → Acetaldehyde + Glycine  (cytosol)
   Genes: 1169273.3.1205.peg

13. glycine-cleavage complex (GCCa), EC 1.4.4.2
   Glycine + H+ + Lipoylprotein → S-Aminomethyldihydrolipoylprotein + CO2  (cytosol)
   Genes: WWK_RS14940 or WWK_RS14945
   MetaNetX MNXR55549

14. glycine cleavage complex (GCCb), EC 2.1.2.10
   S-Aminomethyldihydrolipoylprotein + 5,6,7,8-Tetrahydrofolate → Dihydrolipolprotein + 5,10-Methylenetetrahydrofolate + Ammonium  (cytosol)
   Genes: WWK_RS11530 and WWK_RS14950
   MetaNetX MNXR82977

15. glycine-cleavage complex (GCCc), EC 1.8.1.4
   Dihydrolipolprotein + NAD+ → H+ + Lipoylprotein + NADH  (cytosol)
   Genes: (WWK_RS11530 and unknown gene) or (WWK_RS14940 and WWK_RS14945 and WWK_RS11530)
   MetaNetX MNXR2572

16. Glycine Hydroxymethyltransferase, Reversible (GHMT2r), EC 2.1.2.1
   L-serine + 5,6,7,8-Tetrahydrofolate ⇌ Glycine + H2O + 5,10-Methylenetetrahydrofolate  (cytosol)
   Genes: 1169273.3.1999.peg
   Rhea 15484; KEGG R00945; MetaNetX MNXR100142

17. glycine C-acetyltransferase irreversible (GLYATi)
   Acetyl-CoA + Glycine → L-2-amino-3-oxobutanoic acid + CoA  (cytosol)
   Genes: 1169273.3.473_4.peg

18. L-threonine dehydrogenase (THRD), EC 1.1.1.103
   NAD+ + L-threonine → L-2-amino-3-oxobutanoic acid + H+ + NADH  (cytosol)
   Genes: 1169273.3.476.peg
   MetaNetX MNXR69968

19. L-Threonine Deaminase (THRD_L), EC 4.3.1.19
   L-threonine → 2-Oxobutanoate + Ammonium  (cytosol)
   Genes: 1169273.3.1324_2.peg or 1169273.3.1946_3.peg
   KEGG R00996; MetaNetX MNXR104714

20. 3-Phospho-D-glycerateNAD+ 2-oxidoreductase (PGCDr), EC 1.1.1.95
   3-Phospho-D-glycerate + NAD+ ⇌ 3-phosphonatooxypyruvate(3-) + H+ + NADH  (cytosol)
   Genes: WWK_RS15875
   MetaNetX MNXR4184

21. Phosphoserine Transaminase (PSERT), EC 2.6.1.52
   3-phosphonatooxypyruvate(3-) + L-glutamate → 2-Oxoglutarate + O-Phospho-L-serine  (cytosol)
   Genes: 1169273.3.1613_3.peg
   Rhea 14332; KEGG R04173; MetaNetX MNXR103225

22. Phosphoserine Phosphatase (L-Serine) (PSP_L), EC 3.1.3.3
   H2O + O-Phospho-L-serine → phosphate + L-serine  (cytosol)
   Genes: 1169273.3.1615_4.peg
   Rhea 21211; KEGG R00582; MetaNetX MNXR103260